Path2Models BMID000000142152: Pantothenate and CoA biosynthesis
Organism: Helicobacter pylori (strain F30)
16 reactions and 10 genes.
The model assigns no subsystems; reactions are grouped by the KEGG pathway of their KEGG reaction, so a group may be only a fragment of its pathway. Arrows are two-way because the pipeline did not curate directions.

1. L-Valine:2-oxoglutarate aminotransferase, EC 2.6.1.42, 2.6.1.6
   3-methyl-2-oxobutanoate + L-glutamate ⇌ L-valine zwitterion + 2-oxoglutarate  (intracellular)
   Genes: HPF30_1335

2. L-aspartate 1-carboxy-lyase (beta-alanine-forming), EC 4.1.1.11, 4.1.1.15
   H(+) + L-aspartate(1-) ⇌ CO(2) + beta-alanine zwitterion  (intracellular)
   Genes: HPF30_1263

3. (R)-Pantoate:beta-alanine ligase (AMP-forming), EC 6.3.2.1
   H(+) + diphosphate(3-) + AMP + (R)-pantothenate ⇌ beta-alanine zwitterion + ATP + (R)-pantoate  (intracellular)
   Genes: HPF30_0006

4. Pantothenate amidohydrolase, EC 3.5.1.22
   H2O + (R)-pantothenate ⇌ beta-alanine zwitterion + (R)-pantoate  (intracellular)
   Genes: HPF30_0006

5. N-[(R)-4'-Phosphopantothenoyl]-L-cysteine carboxy-lyase, EC 4.1.1.36
   H(+) + N-[(R)-4-phosphonatopantothenoyl]-L-cysteinate ⇌ CO(2) + D-pantetheine 4'-phosphate  (intracellular)
   Genes: HPF30_0490

6. ATP:pantothenate 4'-phosphotransferase, EC 2.7.1.33, 2.7.1.34
   H(+) + D-pantetheine 4'-phosphate + ADP ⇌ pantetheine + ATP  (intracellular)
   Genes: HPF30_0471

7. ATP:pantetheine-4'-phosphate adenylyltransferase, EC 2.7.7.3
   H(+) + ATP + D-pantetheine 4'-phosphate ⇌ diphosphate(3-) + 3'-dephospho-CoA(2-)  (intracellular)
   Genes: HPF30_1343

8. ATP:dephospho-CoA 3'-phosphotransferase, EC 2.7.1.24
   H(+) + CoA + ADP ⇌ ATP + 3'-dephospho-CoA(2-)  (intracellular)
   Genes: HPF30_0499

9. Dephospho-CoA nucleotidohydrolase, EC 3.6.1.9
   H2O + 3'-dephospho-CoA(2-) ⇌ 2 H(+) + AMP + D-pantetheine 4'-phosphate  (intracellular)
   Genes: HPF30_1343

10. (R)-4'-Phosphopantothenate:L-cysteine ligase, EC 6.3.2.5
   H(+) + diphosphate(3-) + AMP + N-[(R)-4-phosphonatopantothenoyl]-L-cysteinate ⇌ ATP + (R)-4'-phosphopantothenate + L-cysteine zwitterion  (intracellular)
   Genes: HPF30_0490

11. (R)-4'-Phosphopantothenate:L-cysteine ligase, EC 6.3.2.5
   (R)-4'-phosphopantothenate + L-cysteine zwitterion + CTP(3-) ⇌ H(+) + diphosphate(3-) + CMP + N-[(R)-4-phosphonatopantothenoyl]-L-cysteinate  (intracellular)
   Genes: HPF30_0490

12. ATP:pantothenate 4'-phosphotransferase, EC 2.7.1.33
   H(+) + N-[(R)-4-phosphonatopantothenoyl]-L-cysteinate + ADP ⇌ ATP + N-[(R)-pantothenoyl]-L-cysteinate  (intracellular)
   Genes: HPF30_0471

13. ATP:pantothenate 4'-phosphotransferase, EC 2.7.1.33
   H(+) + (R)-4'-phosphopantothenate + ADP ⇌ ATP + (R)-pantothenate  (intracellular)
   Genes: HPF30_0471

14. CoA:apo-[acyl-carrier-protein] pantetheinephosphotransferase, EC 2.7.8.-, 2.7.8.7
   CoA + apo-[acyl-carrier protein] ⇌ adenosine 3',5'-bisphosphate + holo-[acyl-carrier protein]  (intracellular)
   Genes: HPF30_0523

15. 5,10-Methylenetetrahydrofolate:3-methyl-2-oxobutanoate hydroxymethyltransferase, EC 2.1.2.11
   (6R)-5,10-methylenetetrahydrofolate + H2O + 3-methyl-2-oxobutanoate ⇌ (6S)-5,6,7,8-tetrahydrofolate + 2-dehydropantoate  (intracellular)
   Genes: HPF30_0908

16. 2,3-Dihydroxy-3-methylbutanoate:NADP+ oxidoreductase (isomerizing), EC 1.1.1.86
   H(+) + 2-acetyllactate + NADPH ⇌ NADP(+) + 2,3-dihydroxy-3-methylbutanoate  (intracellular)
   Genes: HPF30_0965